A KEGG organism pathway
Organism: Bacillus sp. WP8 (Prokaryotes > Bacteria > Bacilli > Bacillus)
Projected from a reference pathway through KEGG orthologs, so not all of it need apply to this organism.

Reaction sequence 1
(1) Acetyl-[acyl-carrier protein] + Malonyl-[acyl-carrier protein] => Acetoacetyl-[acp]. Acetyl-[acyl-carrier protein] + Malonyl-[acyl-carrier protein] <=> Acetoacetyl-[acp] + CO2 + Acyl-carrier protein (R04355, EC 2.3.1.179). Catalysed by 3-oxoacyl-[acyl-carrier-protein] synthase II: QR42_01205, QR42_05480.
(2) Acetoacetyl-[acp] <=> (3R)-3-Hydroxybutanoyl-[acyl-carrier protein]. (3R)-3-Hydroxybutanoyl-[acyl-carrier protein] + NADP+ <=> Acetoacetyl-[acp] + NADPH + H+ (R04533, EC 1.1.1.100). Catalysed by 3-oxoacyl-[acyl-carrier protein] reductase: QR42_06090, QR42_06095, QR42_06590, QR42_07610, fabG (QR42_08180), fabG (QR42_12980).
(3) (3R)-3-Hydroxybutanoyl-[acyl-carrier protein] <=> But-2-enoyl-[acyl-carrier protein]. (3R)-3-Hydroxybutanoyl-[acyl-carrier protein] <=> But-2-enoyl-[acyl-carrier protein] + H2O (R04428, EC 4.2.1.59). Catalysed by 3-hydroxyacyl-[acyl-carrier-protein] dehydratase: QR42_16500.
(4) But-2-enoyl-[acyl-carrier protein] <=> Butyryl-[acp]. Butyryl-[acp] + NAD+ <=> But-2-enoyl-[acyl-carrier protein] + NADH + H+ (R04429, EC 1.3.1.9). Catalysed by enoyl-[acyl-carrier protein] reductase I: QR42_05680. Alternatively: Butyryl-[acp] + NADP+ <=> But-2-enoyl-[acyl-carrier protein] + NADPH + H+ (R04430, EC 1.3.1.10, 1.3.1.104). Catalysed by enoyl-[acyl-carrier protein] reductase I: QR42_05680; enoyl-[acyl-carrier protein] reductase III: QR42_04160.
(5) Butyryl-[acp] + Malonyl-[acyl-carrier protein] => 3-Oxohexanoyl-[acp]. Butyryl-[acp] + Malonyl-[acyl-carrier protein] <=> 3-Oxohexanoyl-[acp] + CO2 + Acyl-carrier protein (R04952, EC 2.3.1.179). Catalysed by 3-oxoacyl-[acyl-carrier-protein] synthase II: QR42_01205, QR42_05480.
(6) 3-Oxohexanoyl-[acp] <=> (3R)-3-Hydroxyhexanoyl-[acyl-carrier protein]. (3R)-3-Hydroxyhexanoyl-[acyl-carrier protein] + NADP+ <=> 3-Oxohexanoyl-[acp] + NADPH + H+ (R04953, EC 1.1.1.100). Catalysed by 3-oxoacyl-[acyl-carrier protein] reductase: QR42_06090, QR42_06095, QR42_06590, QR42_07610, fabG.
(7) (3R)-3-Hydroxyhexanoyl-[acyl-carrier protein] <=> trans-Hex-2-enoyl-[acp]. (3R)-3-Hydroxyhexanoyl-[acyl-carrier protein] <=> trans-Hex-2-enoyl-[acp] + H2O (R04954, EC 4.2.1.59). Catalysed by 3-hydroxyacyl-[acyl-carrier-protein] dehydratase: QR42_16500.
(8) trans-Hex-2-enoyl-[acp] <=> Hexanoyl-[acp]. Hexanoyl-[acp] + NAD+ <=> trans-Hex-2-enoyl-[acp] + NADH + H+ (R04955, EC 1.3.1.9). Catalysed by enoyl-[acyl-carrier protein] reductase I: QR42_05680. Alternatively: Hexanoyl-[acp] + NADP+ <=> trans-Hex-2-enoyl-[acp] + NADPH + H+ (R04956, EC 1.3.1.10, 1.3.1.104). Catalysed by enoyl-[acyl-carrier protein] reductase I: QR42_05680; enoyl-[acyl-carrier protein] reductase III: QR42_04160.
(9) Hexanoyl-[acp] + Malonyl-[acyl-carrier protein] => 3-Oxooctanoyl-[acp]. Hexanoyl-[acp] + Malonyl-[acyl-carrier protein] <=> 3-Oxooctanoyl-[acp] + CO2 + Acyl-carrier protein (R04957, EC 2.3.1.179). Catalysed by 3-oxoacyl-[acyl-carrier-protein] synthase II: QR42_01205, QR42_05480.
(10) 3-Oxooctanoyl-[acp] <=> (3R)-3-Hydroxyoctanoyl-[acyl-carrier protein]. (3R)-3-Hydroxyoctanoyl-[acyl-carrier protein] + NADP+ <=> 3-Oxooctanoyl-[acp] + NADPH + H+ (R04536, EC 1.1.1.100). Catalysed by 3-oxoacyl-[acyl-carrier protein] reductase: QR42_06090, QR42_06095, QR42_06590, QR42_07610, fabG.
(11) (3R)-3-Hydroxyoctanoyl-[acyl-carrier protein] <=> trans-Oct-2-enoyl-[acp]. (3R)-3-Hydroxyoctanoyl-[acyl-carrier protein] <=> trans-Oct-2-enoyl-[acp] + H2O (R04537, EC 4.2.1.59). Catalysed by 3-hydroxyacyl-[acyl-carrier-protein] dehydratase: QR42_16500.
(12) trans-Oct-2-enoyl-[acp] <=> Octanoyl-[acp]. Octanoyl-[acp] + NAD+ <=> trans-Oct-2-enoyl-[acp] + NADH + H+ (R04958, EC 1.3.1.9). Catalysed by enoyl-[acyl-carrier protein] reductase I: QR42_05680. Alternatively: Octanoyl-[acp] + NADP+ <=> trans-Oct-2-enoyl-[acp] + NADPH + H+ (R04959, EC 1.3.1.10, 1.3.1.104). Catalysed by enoyl-[acyl-carrier protein] reductase I: QR42_05680; enoyl-[acyl-carrier protein] reductase III: QR42_04160.
(13) Octanoyl-[acp] + Malonyl-[acyl-carrier protein] => 3-Oxodecanoyl-[acp]. Octanoyl-[acp] + Malonyl-[acyl-carrier protein] <=> 3-Oxodecanoyl-[acp] + CO2 + Acyl-carrier protein (R04960, EC 2.3.1.179). Catalysed by 3-oxoacyl-[acyl-carrier-protein] synthase II: QR42_01205, QR42_05480.
(14) 3-Oxodecanoyl-[acp] <=> (3R)-3-Hydroxydecanoyl-[acyl-carrier protein]. (3R)-3-Hydroxydecanoyl-[acyl-carrier protein] + NADP+ <=> 3-Oxodecanoyl-[acp] + NADPH (R04534, EC 1.1.1.100). Catalysed by 3-oxoacyl-[acyl-carrier protein] reductase: QR42_06090, QR42_06095, QR42_06590, QR42_07610, fabG.
(15) (3R)-3-Hydroxydecanoyl-[acyl-carrier protein] <=> trans-Dec-2-enoyl-[acp]. (3R)-3-Hydroxydecanoyl-[acyl-carrier protein] <=> trans-Dec-2-enoyl-[acp] + H2O (R04535, EC 4.2.1.59). Catalysed by 3-hydroxyacyl-[acyl-carrier-protein] dehydratase: QR42_16500.
(16) trans-Dec-2-enoyl-[acp] <=> Decanoyl-[acp]. Decanoyl-[acp] + NAD+ <=> trans-Dec-2-enoyl-[acp] + NADH + H+ (R04961, EC 1.3.1.9). Catalysed by enoyl-[acyl-carrier protein] reductase I: QR42_05680. Alternatively: Decanoyl-[acp] + NADP+ <=> trans-Dec-2-enoyl-[acp] + NADPH + H+ (R04962, EC 1.3.1.10, 1.3.1.104). Catalysed by enoyl-[acyl-carrier protein] reductase I: QR42_05680; enoyl-[acyl-carrier protein] reductase III: QR42_04160.
(17) Decanoyl-[acp] + Malonyl-[acyl-carrier protein] => 3-Oxododecanoyl-[acp]. Decanoyl-[acp] + Malonyl-[acyl-carrier protein] <=> 3-Oxododecanoyl-[acp] + CO2 + Acyl-carrier protein (R04963, EC 2.3.1.179). Catalysed by 3-oxoacyl-[acyl-carrier-protein] synthase II: QR42_01205, QR42_05480.
(18) 3-Oxododecanoyl-[acp] <=> (3R)-3-Hydroxydodecanoyl-[acyl-carrier protein]. (3R)-3-Hydroxydodecanoyl-[acyl-carrier protein] + NADP+ <=> 3-Oxododecanoyl-[acp] + NADPH + H+ (R04964, EC 1.1.1.100). Catalysed by 3-oxoacyl-[acyl-carrier protein] reductase: QR42_06090, QR42_06095, QR42_06590, QR42_07610, fabG.
(19) (3R)-3-Hydroxydodecanoyl-[acyl-carrier protein] <=> trans-Dodec-2-enoyl-[acp]. (3R)-3-Hydroxydodecanoyl-[acyl-carrier protein] <=> trans-Dodec-2-enoyl-[acp] + H2O (R04965, EC 4.2.1.59). Catalysed by 3-hydroxyacyl-[acyl-carrier-protein] dehydratase: QR42_16500.
(20) trans-Dodec-2-enoyl-[acp] <=> Dodecanoyl-[acyl-carrier protein]. Dodecanoyl-[acyl-carrier protein] + NAD+ <=> trans-Dodec-2-enoyl-[acp] + NADH + H+ (R04724, EC 1.3.1.9). Catalysed by enoyl-[acyl-carrier protein] reductase I: QR42_05680. Alternatively: Dodecanoyl-[acyl-carrier protein] + NADP+ <=> trans-Dodec-2-enoyl-[acp] + NADPH + H+ (R04725, EC 1.3.1.10, 1.3.1.104). Catalysed by enoyl-[acyl-carrier protein] reductase I: QR42_05680; enoyl-[acyl-carrier protein] reductase III: QR42_04160.
(21) Dodecanoyl-[acyl-carrier protein] + Malonyl-[acyl-carrier protein] => 3-Oxotetradecanoyl-[acp]. Dodecanoyl-[acyl-carrier protein] + Malonyl-[acyl-carrier protein] <=> 3-Oxotetradecanoyl-[acp] + CO2 + Acyl-carrier protein (R04726, EC 2.3.1.179). Catalysed by 3-oxoacyl-[acyl-carrier-protein] synthase II: QR42_01205, QR42_05480.
(22) 3-Oxotetradecanoyl-[acp] <=> (3R)-3-Hydroxytetradecanoyl-[acyl-carrier protein]. (3R)-3-Hydroxytetradecanoyl-[acyl-carrier protein] + NADP+ <=> 3-Oxotetradecanoyl-[acp] + NADPH + H+ (R04566, EC 1.1.1.100). Catalysed by 3-oxoacyl-[acyl-carrier protein] reductase: QR42_06090, QR42_06095, QR42_06590, QR42_07610, fabG.
(23) (3R)-3-Hydroxytetradecanoyl-[acyl-carrier protein] <=> trans-Tetradec-2-enoyl-[acp]. (3R)-3-Hydroxytetradecanoyl-[acyl-carrier protein] <=> trans-Tetradec-2-enoyl-[acp] + H2O (R04568, EC 4.2.1.59). Catalysed by 3-hydroxyacyl-[acyl-carrier-protein] dehydratase: QR42_16500.
(24) trans-Tetradec-2-enoyl-[acp] <=> Tetradecanoyl-[acp]. Tetradecanoyl-[acp] + NAD+ <=> trans-Tetradec-2-enoyl-[acp] + NADH + H+ (R04966, EC 1.3.1.9). Catalysed by enoyl-[acyl-carrier protein] reductase I: QR42_05680. Alternatively: Tetradecanoyl-[acp] + NADP+ <=> trans-Tetradec-2-enoyl-[acp] + NADPH + H+ (R04967, EC 1.3.1.10, 1.3.1.104). Catalysed by enoyl-[acyl-carrier protein] reductase I: QR42_05680; enoyl-[acyl-carrier protein] reductase III: QR42_04160.
(25) Tetradecanoyl-[acp] + Malonyl-[acyl-carrier protein] => 3-Oxohexadecanoyl-[acp]. Tetradecanoyl-[acp] + Malonyl-[acyl-carrier protein] <=> 3-Oxohexadecanoyl-[acp] + CO2 + Acyl-carrier protein (R04968, EC 2.3.1.179). Catalysed by 3-oxoacyl-[acyl-carrier-protein] synthase II: QR42_01205, QR42_05480.
(26) 3-Oxohexadecanoyl-[acp] <=> (3R)-3-Hydroxypalmitoyl-[acyl-carrier protein]. (3R)-3-Hydroxypalmitoyl-[acyl-carrier protein] + NADP+ <=> 3-Oxohexadecanoyl-[acp] + NADPH + H+ (R04543, EC 1.1.1.100). Catalysed by 3-oxoacyl-[acyl-carrier protein] reductase: QR42_06090, QR42_06095, QR42_06590, QR42_07610, fabG.
(27) (3R)-3-Hydroxypalmitoyl-[acyl-carrier protein] <=> trans-Hexadec-2-enoyl-[acp]. (3R)-3-Hydroxypalmitoyl-[acyl-carrier protein] <=> trans-Hexadec-2-enoyl-[acp] + H2O (R04544, EC 4.2.1.59). Catalysed by 3-hydroxyacyl-[acyl-carrier-protein] dehydratase: QR42_16500.
(28) trans-Hexadec-2-enoyl-[acp] <=> Hexadecanoyl-[acp]. Hexadecanoyl-[acp] + NAD+ <=> trans-Hexadec-2-enoyl-[acp] + NADH + H+ (R04969, EC 1.3.1.9). Catalysed by enoyl-[acyl-carrier protein] reductase I: QR42_05680. Alternatively: Hexadecanoyl-[acp] + NADP+ <=> trans-Hexadec-2-enoyl-[acp] + NADPH + H+ (R04970, EC 1.3.1.10, 1.3.1.104). Catalysed by enoyl-[acyl-carrier protein] reductase I: QR42_05680; enoyl-[acyl-carrier protein] reductase III: QR42_04160.

Reaction sequence 2 (genes listed for only part of it)
(1) Acetyl-CoA <=> Malonyl-CoA. ATP + Acetyl-CoA + HCO3- <=> ADP + Orthophosphate + Malonyl-CoA (R00742, EC 6.4.1.2). Catalysed by acetyl-CoA carboxylase, biotin carboxylase subunit: QR42_09085, QR42_10950; acetyl-CoA carboxylase carboxyl transferase subunit alpha: QR42_05790, QR42_12925; acetyl-CoA carboxylase carboxyl transferase subunit beta: QR42_12930; acetyl-CoA carboxylase biotin carboxyl carrier protein: QR42_09080, QR42_10955.
(2) Malonyl-CoA => Malonyl-[acyl-carrier protein]. Malonyl-CoA + Acyl-carrier protein <=> CoA + Malonyl-[acyl-carrier protein] (R01626, EC 2.3.1.39). Catalysed by [acyl-carrier-protein] S-malonyltransferase: QR42_07605.
(3) From the substrate of step 1: Acetyl-CoA => Acetyl-[acyl-carrier protein]. Reaction R01624. No gene is listed for this step.
(4) Acetyl-[acyl-carrier protein] + Malonyl-[acyl-carrier protein] => Acetoacetyl-[acp]. Reaction R04355 (QR42_01205, QR42_05480), as in step 1 of reaction sequence 1.
Alternative to steps 3-4: Acetyl-CoA + Malonyl-[acyl-carrier protein] => Acetoacetyl-[acp]. Acetyl-CoA + Malonyl-[acyl-carrier protein] <=> Acetoacetyl-[acp] + CoA + CO2 (R10707, EC 2.3.1.180). Catalysed by 3-oxoacyl-[acyl-carrier-protein] synthase III: QR42_05475.

Further reactions
Hexadecanoic acid => Palmitoyl-CoA. ATP + Hexadecanoic acid + CoA <=> AMP + Palmitoyl-CoA + Diphosphate (R01280, EC 6.2.1.3). Catalysed by long-chain-fatty-acid---CoA ligase: QR42_05040, QR42_12685.
Acyl-[acyl-carrier protein] + Malonyl-[acyl-carrier protein] => 3-Oxoacyl-[acyl-carrier protein]. Acyl-[acyl-carrier protein] + Malonyl-[acyl-carrier protein] <=> 3-Oxoacyl-[acyl-carrier protein] + CO2 + Acyl-carrier protein (R02768, EC 2.3.1.179). Catalysed by 3-oxoacyl-[acyl-carrier-protein] synthase II: QR42_01205, QR42_05480.
3-Oxoacyl-[acyl-carrier protein] <=> (3R)-3-Hydroxyacyl-[acyl-carrier protein]. (3R)-3-Hydroxyacyl-[acyl-carrier protein] + NADP+ <=> 3-Oxoacyl-[acyl-carrier protein] + NADPH + H+ (R02767, EC 1.1.1.100). Catalysed by 3-oxoacyl-[acyl-carrier protein] reductase: QR42_06090, QR42_06095, QR42_06590, QR42_07610, fabG.
(3R)-3-Hydroxyacyl-[acyl-carrier protein] <=> trans-2,3-Dehydroacyl-[acyl-carrier protein]. (3R)-3-Hydroxyacyl-[acyl-carrier protein] <=> trans-2,3-Dehydroacyl-[acyl-carrier protein] + H2O (R10208, EC 4.2.1.59). Catalysed by 3-hydroxyacyl-[acyl-carrier-protein] dehydratase: QR42_16500.
trans-2,3-Dehydroacyl-[acyl-carrier protein] <=> Acyl-[acyl-carrier protein]. Acyl-[acyl-carrier protein] + NAD+ <=> trans-2,3-Dehydroacyl-[acyl-carrier protein] + NADH + H+ (R01403, EC 1.3.1.9). Catalysed by enoyl-[acyl-carrier protein] reductase I: QR42_05680.
trans-2,3-Dehydroacyl-[acyl-carrier protein] <=> Acyl-[acyl-carrier protein]. Acyl-[acyl-carrier protein] + NADP+ <=> trans-2,3-Dehydroacyl-[acyl-carrier protein] + NADPH + H+ (R01404, EC 1.3.1.10, 1.3.1.104). Catalysed by enoyl-[acyl-carrier protein] reductase I: QR42_05680; enoyl-[acyl-carrier protein] reductase III: QR42_04160.
Hexadecanoyl-[acp] + Malonyl-[acyl-carrier protein] => 3-Oxostearoyl-[acp]. Hexadecanoyl-[acp] + Malonyl-[acyl-carrier protein] <=> 3-Oxostearoyl-[acp] + Acyl-carrier protein + CO2 (R07762, EC 2.3.1.179). Catalysed by 3-oxoacyl-[acyl-carrier-protein] synthase II: QR42_01205, QR42_05480.
3-Oxostearoyl-[acp] <=> (3R)-3-Hydroxyoctadecanoyl-[acyl-carrier protein]. 3-Oxostearoyl-[acp] + NADPH + H+ <=> (3R)-3-Hydroxyoctadecanoyl-[acyl-carrier protein] + NADP+ (R07763, EC 1.1.1.100). Catalysed by 3-oxoacyl-[acyl-carrier protein] reductase: QR42_06090, QR42_06095, QR42_06590, QR42_07610, fabG.
(3R)-3-Hydroxyoctadecanoyl-[acyl-carrier protein] <=> (2E)-Octadecenoyl-[acp]. (3R)-3-Hydroxyoctadecanoyl-[acyl-carrier protein] <=> (2E)-Octadecenoyl-[acp] + H2O (R07764, EC 2.3.1.-, 4.2.1.-). Catalysed by 3-hydroxyacyl-[acyl-carrier-protein] dehydratase: QR42_16500.
(2E)-Octadecenoyl-[acp] <=> Octadecanoyl-[acyl-carrier protein]. (2E)-Octadecenoyl-[acp] + NADH + H+ <=> Octadecanoyl-[acyl-carrier protein] + NAD+ (R07765, EC 1.3.1.9). Catalysed by enoyl-[acyl-carrier protein] reductase I: QR42_05680.
Long-chain fatty acid => Long-chain acyl-CoA. ATP + Long-chain fatty acid + CoA <=> AMP + Diphosphate + Long-chain acyl-CoA (R00390, EC 6.2.1.3). Catalysed by long-chain-fatty-acid---CoA ligase: QR42_05040, QR42_12685.

Other genes on the map
QR42_07615: acyl carrier protein [K02078]

The pathway described above: Fatty acid biosynthesis - Bacillus sp. WP8
KEGG pathway bacw00061
Class: Metabolism > Lipid metabolism

Modules complete in this genome
beta-Oxidation, acyl-CoA synthesis (M00086)
Fatty acid biosynthesis, initiation (M00082)
Fatty acid biosynthesis, elongation (M00083)
